Pathway: Metabolic pathways - Sinorhizobium meliloti 1021 (part 8 of 9)
KEGG pathway sme01100
Organism: Sinorhizobium meliloti 1021 (Prokaryotes > Bacteria > Alphaproteobacteria > Sinorhizobium)
Genes are placed on KEGG's reference pathway by orthology. The organism may not use every step.

[Further reactions]
* Nicotinate D-ribonucleotide <=> Nicotinate. Nicotinate D-ribonucleotide + Diphosphate + ADP + Orthophosphate <=> Nicotinate + 5-Phospho-alpha-D-ribose 1-diphosphate + ATP + H2O + H+ (R01724, EC 6.3.4.21). Catalysed by nicotinate phosphoribosyltransferase: pncB (SMc02276).
* Nicotinate <=> Nicotinamide. Nicotinamide + H2O <=> Nicotinate + Ammonia (R01268, EC 3.5.1.19). Catalysed by nicotinamidase/pyrazinamidase: pncA (SMc02275).
* Nicotinate D-ribonucleotide <=> Deamino-NAD+. Deamino-NAD+ + H2O <=> AMP + Nicotinate D-ribonucleotide (R03004, EC 3.6.1.22, 3.6.1.9). Catalysed by NAD+ diphosphatase: SMc02903; nucleoside triphosphate diphosphatase: SMc01051.
* Nicotinate D-ribonucleotide <=> Nicotinate D-ribonucleoside. Nicotinate D-ribonucleotide + H2O <=> Nicotinate D-ribonucleoside + Orthophosphate (R03346, EC 3.1.3.5). Catalysed by 5'/3'-nucleotidase: surE; 5'-nucleotidase / UDP-sugar diphosphatase: SMc04018.
* Nicotinate D-ribonucleoside <=> Nicotinate. Nicotinate D-ribonucleoside + Orthophosphate <=> Nicotinate + alpha-D-Ribose 1-phosphate + H+ (R02295, EC 2.4.2.1). Catalysed by purine-nucleoside phosphorylase: deoD.
* NAD+ <=> NADP+. ATP + NAD+ <=> ADP + NADP+ (R00104, EC 2.7.1.23). Catalysed by NAD+ kinase: ppnK (SMc01331).
* NAD+ <=> NADP+. NADPH + NAD+ <=> NADP+ + NADH (R00112, EC 1.6.1.1). Catalysed by NAD(P) transhydrogenase: sthA (SMc00300).
* NAD+ <=> NADP+. NADPH + NAD+ + H+ <=> NADP+ + NADH + H+ (R13176, EC 7.1.1.1). Catalysed by proton-translocating NAD(P)+ transhydrogenase subunit alpha: pntAb (SMc03939), pntAa (SMc03950); proton-translocating NAD(P)+ transhydrogenase subunit beta: pntB (SMc03938).
* dGDP <=> dGTP. dGTP + Pyruvate <=> dGDP + Phosphoenolpyruvate (R01858, EC 2.7.1.40). Catalysed by pyruvate kinase: pykA.
* dGDP <=> dGMP. ATP + dGMP <=> ADP + dGDP (R02090, EC 2.7.4.8). Catalysed by guanylate kinase: gmk.
* dCDP <=> dCMP. ATP + dCMP <=> ADP + dCDP (R01665, EC 2.7.4.25). Catalysed by CMP/dCMP kinase: cmk.
* Links Enzyme N6-(lipoyl)lysine + 4-Methyl-2-oxopentanoate and [Dihydrolipoyllysine-residue (2-methylpropanoyl)transferase] S-(3-methylbutanoyl)dihydrolipoyllysine. 4-Methyl-2-oxopentanoate + Enzyme N6-(lipoyl)lysine <=> [Dihydrolipoyllysine-residue (2-methylpropanoyl)transferase] S-(3-methylbutanoyl)dihydrolipoyllysine + CO2 (R01702, EC 1.2.4.4). Catalysed by 2-oxoisovalerate dehydrogenase E1 component subunit alpha: bkdAa; 2-oxoisovalerate dehydrogenase E1 component subunit beta: bkdAb; 2-oxoisovalerate dehydrogenase E1 component: pdh.
* L-Alanine <=> Pyruvate. L-Alanine + NAD+ + H2O <=> Pyruvate + Ammonia + NADH + H+ (R00396, EC 1.4.1.1). Catalysed by alanine dehydrogenase: ald (SMc01169); alanine dehydrogenase: SMa1871.
* L-Alanine <=> D-Alanine (R00401, EC 5.1.1.1). Catalysed by alanine racemase: alr (SMc00557).
* 2,3-Dihydroxytoluene <=> 2-Hydroxy-6-keto-2,4-heptadienoate. 2,3-Dihydroxytoluene + Oxygen <=> 2-Hydroxy-6-keto-2,4-heptadienoate (R04089, EC 1.13.11.2). Catalysed by catechol 2,3-dioxygenase: SMc00115.
* Formate <=> CO2. Formate + NAD+ <=> H+ + CO2 + NADH (R00519, EC 1.17.1.9). Catalysed by formate dehydrogenase: SMa0478; formate dehydrogenase major subunit: fdoG (SMa0002), fdsA (SMc04444); formate dehydrogenase iron-sulfur subunit: fdoH (SMa0005), fdsB (SMc02525); formate dehydrogenase subunit delta: fdsD (SMc03086); formate dehydrogenase subunit gamma: fdoI (SMa0007), fdsG (SMc02524).
* L-Citrulline <=> L-Arginine. L-Arginine + H2O <=> L-Citrulline + Ammonia (R00552, EC 3.5.3.6). Catalysed by arginine deiminase: arcA1 (SMa0693), arcA2 (SMa1670).
* 4-Guanidinobutanamide <=> 4-Guanidinobutanoate. 4-Guanidinobutanamide + H2O <=> 4-Guanidinobutanoate + Ammonia (R03180, EC 3.5.1.4). Catalysed by amidase: SMa1377, SMa2363.
* D-Arginine <=> 5-Guanidino-2-oxopentanoate. D-Arginine + 2-Oxo acid <=> 5-Guanidino-2-oxopentanoate + D-Amino acid (R02924, EC 2.6.1.21). Catalysed by D-alanine transaminase: SMa0093, SMc01047.
* L-Arginine <=> 5-Guanidino-2-oxopentanoate. L-Arginine + Pyruvate <=> 5-Guanidino-2-oxopentanoate + L-Alanine (R08197, EC 2.6.1.84). Catalysed by arginine:pyruvate transaminase: aspC (SMc02262).
* L-Arginine <=> Octopine. Octopine + H2O + Acceptor <=> L-Arginine + Pyruvate + Reduced acceptor (R12707). Catalysed by octopine oxidase subunit A: SMa2225; octopine oxidase subunit B: SMa2223.
* Indole <=> L-Tryptophan. L-Serine + Indole <=> L-Tryptophan + H2O (R00674, EC 4.2.1.20). Catalysed by tryptophan synthase alpha chain: trpA; tryptophan synthase beta chain: trpB.
* 3-Dehydroshikimate <=> Shikimate. Shikimate + NAD+ <=> 3-Dehydroshikimate + NADH + H+ (R06847, EC 1.1.1.24). Catalysed by quinate/shikimate dehydrogenase (NAD+): aroE2 (SM_b20037).
* Pyridoxal phosphate <=> Pyridoxamine phosphate. Pyridoxamine phosphate + H2O + Oxygen <=> Pyridoxal phosphate + Ammonia + Hydrogen peroxide (R00277, EC 1.4.3.5). Catalysed by pyridoxamine 5'-phosphate oxidase: pdxH.
* Pyridoxamine phosphate <=> Pyridoxamine. ATP + Pyridoxamine <=> ADP + Pyridoxamine phosphate (R02493, EC 2.7.1.35). Catalysed by pyridoxine kinase: pdxK.
* D-Gluconic acid <=> D-Glucono-1,5-lactone. D-Glucono-1,5-lactone + H2O <=> D-Gluconic acid (R01519, EC 3.1.1.17). Catalysed by gluconolactonase: SM_b20453, SMa0196.
* D-Glucono-1,5-lactone <=> D-Glucose. D-Glucose + Ubiquinone <=> D-Glucono-1,5-lactone + Ubiquinol (R06620, EC 1.1.5.2). Catalysed by quinoprotein glucose dehydrogenase: gcd (SMc00110).
* D-Gluconic acid <=> 6-Phospho-D-gluconate. ATP + D-Gluconic acid <=> ADP + 6-Phospho-D-gluconate (R01737, EC 2.7.1.12). Catalysed by gluconokinase: gntK (SM_b21119), idnK (SMa0514).
* 2-Dehydro-3-deoxy-D-gluconate <=> (4S)-4,6-Dihydroxy-2,5-dioxohexanoate. 2-Dehydro-3-deoxy-D-gluconate + NAD+ <=> (4S)-4,6-Dihydroxy-2,5-dioxohexanoate + NADH + H+ (R01542, EC 1.1.1.127). Catalysed by 2-dehydro-3-deoxy-D-gluconate 5-dehydrogenase: SM_b21348.
* O-Phospho-L-serine <=> L-Cysteine. O-Phospho-L-serine + Hydrogen sulfide <=> L-Cysteine + Orthophosphate (R07274, EC 2.5.1.47). Catalysed by cysteine synthase: cysK1, cysK2.
* Thymine <=> Thymidine. Thymidine + Orthophosphate <=> Thymine + 2-Deoxy-D-ribose 1-phosphate (R01570, EC 2.4.2.4). Catalysed by thymidine phosphorylase: deoA (SMc04122).
* Thymidine <=> dTMP. ATP + Thymidine <=> ADP + dTMP (R01567, EC 2.7.1.21). Catalysed by thymidine kinase: tdk (SMc02736).
* dTTP <=> dTMP. dTTP + H2O <=> dTMP + Diphosphate (R11323, EC 3.6.1.9, 3.6.1.-). Catalysed by nucleoside triphosphate diphosphatase: SMc01051; nucleoside triphosphate pyrophosphatase: maf, SMc02792.
* Thymidine <=> dTMP. dTMP + H2O <=> Thymidine + Orthophosphate (R01569, EC 3.1.3.5, 3.1.3.89). Catalysed by 5'/3'-nucleotidase: surE; 5'-nucleotidase: SMc02559; 5'-nucleotidase / UDP-sugar diphosphatase: SMc04018.
* 3-Hydroxypimeloyl-CoA <=> 3-Oxopimeloyl-CoA. 3-Hydroxypimeloyl-CoA + NAD+ <=> 3-Oxopimeloyl-CoA + NADH + H+ (R05305, EC 1.1.1.35). Catalysed by 3-hydroxyacyl-CoA dehydrogenase / enoyl-CoA hydratase / 3-hydroxybutyryl-CoA epimerase: fadB; 3-hydroxyacyl-CoA dehydrogenase: SM_b21632.
* Biotin <=> Biotinyl-5'-AMP. ATP + Biotin <=> Diphosphate + Biotinyl-5'-AMP (R01074, EC 6.3.4.15). Catalysed by BirA family transcriptional regulator, biotin operon repressor / biotin---[acetyl-CoA-carboxylase] ligase: birA (SMc01928).
* Biotinyl-5'-AMP <=> Holo-[carboxylase]. Biotinyl-5'-AMP + Apo-[carboxylase] <=> AMP + Holo-[carboxylase] (R05145, EC 6.3.4.15). Catalysed by BirA family transcriptional regulator, biotin operon repressor / biotin---[acetyl-CoA-carboxylase] ligase: birA.
* (S)-Allantoin <=> (R)(-)-Allantoin (R03925, EC 5.1.99.3). Catalysed by allantoin racemase: SMa1652, hyuE (SMc02427).
* (S)-Ureidoglycine <=> (S)-Ureidoglycolate. (S)-Ureidoglycine + H2O <=> (S)-Ureidoglycolate + Ammonia (R05554, EC 3.5.3.26). Catalysed by (S)-ureidoglycine aminohydrolase: SM_b20684.
* (S)-Ureidoglycolate <=> Urea. (S)-Ureidoglycolate <=> Glyoxylate + Urea (R00776, EC 4.3.2.3). Catalysed by ureidoglycolate lyase: SM_b20677, allA (SM_b20873).
* Urea <=> HCO3-. Urea + 2 H2O <=> HCO3- + 2 Ammonia (R13420, EC 3.5.1.5). Catalysed by urease subunit alpha: ureC (SMc01837); urease subunit beta: ureB (SMc01939); urease subunit gamma: ureA (SMc01941).
* HCO3- <=> CO2. HCO3- + H+ <=> CO2 + H2O (R10092, EC 4.2.1.1). Catalysed by carbonic anhydrase: cynT (SMc04083); carbonic anhydrase: cah (SMa0045); carbonic anhydrase: SMc04241.
* Starch <=> Dextrin. Starch <=> Dextrin + Maltose (R02112, EC 3.2.1.1). Catalysed by maltose alpha-D-glucosyltransferase / alpha-amylase: SM_b20099.
* Maltodextrin <=> Maltose. Maltodextrin + H2O <=> Maltose (R11262, EC 3.2.1.1). Catalysed by maltose alpha-D-glucosyltransferase / alpha-amylase: SM_b20099.
* Maltose <=> D-Glucose. Maltose + H2O <=> 2 D-Glucose (R00028, EC 3.2.1.20). Catalysed by alpha-glucosidase: SMc01532, aglA.
* Maltose <=> alpha,alpha-Trehalose (R01557, EC 5.4.99.16). Catalysed by maltose alpha-D-glucosyltransferase / alpha-amylase: SM_b20099.
* 4a-Hydroxytetrahydrobiopterin <=> Dihydrobiopterin. 4a-Hydroxytetrahydrobiopterin <=> Dihydrobiopterin + H2O (R04734, EC 4.2.1.96). Catalysed by 4a-hydroxytetrahydrobiopterin dehydratase: pcbD (SMc03834).
* Tetrahydrobiopterin <=> 7,8-Dihydrobiopterin. Tetrahydrobiopterin + NADP+ <=> 7,8-Dihydrobiopterin + NADPH + H+ (R11765, EC 1.5.1.3). Catalysed by dihydrofolate reductase: folA.
* L-Ornithine <=> L-Proline. L-Ornithine <=> L-Proline + Ammonia (R00671, EC 4.3.1.12). Catalysed by ornithine cyclodeaminase: ocd (SM_b21494).
* Naringenin <=> Naringenin 7-O-beta-D-glucoside. Naringenin 7-O-beta-D-glucoside + H2O <=> Naringenin + beta-D-Glucose (R13081, EC 3.2.1.21). Catalysed by beta-glucosidase: SMc03160.
* N-Acetylneuraminate <=> N-Acetyl-D-mannosamine. N-Acetylneuraminate <=> N-Acetyl-D-mannosamine + Pyruvate (R01811, EC 4.1.3.3). Catalysed by N-acetylneuraminate lyase: nanA (SM_b20299).
* (2R)-3-Sulfolactate <=> 3-Sulfopyruvate. (2R)-3-Sulfolactate + NADP+ <=> 3-Sulfopyruvate + NADPH + H+ (R07137, EC 1.1.1.338). Catalysed by (2R)-3-sulfolactate dehydrogenase (NADP+): SMa1459.
* (S)-4-Hydroxymandelonitrile <=> Dhurrin. Dhurrin + H2O <=> (S)-4-Hydroxymandelonitrile + beta-D-Glucose (R10035, EC 3.2.1.21). Catalysed by beta-glucosidase: SMc03160.
* Galactosylceramide <=> Sulfatide. Sulfatide + H2O <=> Galactosylceramide + Sulfate (R04856, EC 3.1.6.1). Catalysed by arylsulfatase: aslA1 (SM_b20915), SMa0943, SMa1683.
* Reduced FMN <=> FMN. Reduced FMN + NADP+ <=> FMN + NADPH + H+ (R05706, EC 1.5.1.38). Catalysed by FMN reductase: SM_b20573.
* Reduced FMN <=> Dimethylbenzimidazole. Reduced FMN + Oxygen <=> Dimethylbenzimidazole + D-Erythrose 4-phosphate + H2O (R09083, EC 1.13.11.79). Catalysed by 5,6-dimethylbenzimidazole synthase: bluB (SMc00166).
* Reduced FMN <=> Prenylated FMNH2. Dimethylallyl phosphate + Reduced FMN <=> Prenylated FMNH2 + Orthophosphate (R11225, EC 2.5.1.129). Catalysed by flavin prenyltransferase: SM_b20135, SMa1285, SMa2219.
* Formaldehyde <=> S-(Hydroxymethyl)glutathione. Glutathione + Formaldehyde <=> S-(Hydroxymethyl)glutathione (R06982, EC 4.4.1.22). Catalysed by S-(hydroxymethyl)glutathione synthase: SM_b20186.
* S-(Hydroxymethyl)glutathione <=> S-Formylglutathione. S-(Hydroxymethyl)glutathione + NAD+ <=> S-Formylglutathione + NADH + H+ (R06983, EC 1.1.1.284). Catalysed by S-(hydroxymethyl)glutathione dehydrogenase / alcohol dehydrogenase: fdh, adhC2, adhC1.
* S-Formylglutathione <=> Formate. S-Formylglutathione + H2O <=> Formate + Glutathione (R00527, EC 3.1.2.12). Catalysed by S-formylglutathione hydrolase: SM_b20171, SMc01273.
* Methylamine <=> N-Methyl-L-glutamate. Methylamine + L-Glutamate <=> Ammonia + N-Methyl-L-glutamate (R01586, EC 2.1.1.21). Catalysed by methylamine---glutamate N-methyltransferase subunit A: glxB (SMc02610); methylamine---glutamate N-methyltransferase subunit B: glxC (SMc02611); methylamine---glutamate N-methyltransferase subunit C: glxD (SMc02612).
* N-Methyl-L-glutamate <=> Formaldehyde. N-Methyl-L-glutamate + Acceptor + H2O <=> L-Glutamate + Formaldehyde + Reduced acceptor (R00609, EC 1.5.99.5). Catalysed by methylglutamate dehydrogenase subunit A: soxB (SMc02608); methylglutamate dehydrogenase subunit B: soxD (SMc02607); methylglutamate dehydrogenase subunit C: soxA1 (SMc02606); methylglutamate dehydrogenase subunit D: soxG (SMc02605).
* Dimethylamine <=> Methylamine. Dimethylamine + H2O + Electron-transferring flavoprotein <=> Methylamine + Formaldehyde + Reduced electron-transferring flavoprotein (R01588, EC 1.5.8.1). Catalysed by dimethylamine/trimethylamine dehydrogenase: SMa0257.
* Trimethylamine <=> Dimethylamine. Trimethylamine + H2O + Electron-transferring flavoprotein <=> Dimethylamine + Formaldehyde + Reduced electron-transferring flavoprotein (R02511, EC 1.5.8.2). Catalysed by dimethylamine/trimethylamine dehydrogenase: SMa0257.
* Trimethylamine N-oxide <=> Dimethylamine. Trimethylamine N-oxide <=> Dimethylamine + Formaldehyde (R02512, EC 4.1.2.32). Catalysed by trimethylamine-oxide aldolase: SMc04148.
* Trimethylamine <=> Trimethylamine N-oxide. Trimethylamine + NADPH + H+ + Oxygen <=> Trimethylamine N-oxide + NADP+ + H2O (R05623, EC 1.14.13.148). Catalysed by trimethylamine monooxygenase: SMc04149.
* D-Galacturonate <=> D-Galactaro-1,5-lactone. D-Galacturonate + NAD+ <=> D-Galactaro-1,5-lactone + NADH + H+ (R10841, EC 1.1.1.203). Catalysed by uronate dehydrogenase: SMc04145.
* Molybdoenzyme molybdenum cofactor <=> Guanylyl molybdenum cofactor. Molybdoenzyme molybdenum cofactor + GTP <=> Guanylyl molybdenum cofactor + Diphosphate (R11581, EC 2.7.7.77). Catalysed by molybdenum cofactor guanylyltransferase: mobA (SMc00143).
* Molybdoenzyme molybdenum cofactor <=> Cytidylyl molybdenum cofactor. Molybdoenzyme molybdenum cofactor + CTP <=> Cytidylyl molybdenum cofactor + Diphosphate (R11582, EC 2.7.7.76). Catalysed by molybdenum cofactor cytidylyltransferase: SMc00519.
* 5-Oxoproline <=> L-Glutamate. ATP + 5-Oxoproline + 2 H2O <=> ADP + Orthophosphate + L-Glutamate (R00251, EC 3.5.2.9). Catalysed by 5-oxoprolinase (ATP-hydrolysing): SM_b20023.
* Propanoate <=> Propanoyl-CoA. ATP + Propanoate + CoA <=> AMP + Diphosphate + Propanoyl-CoA (R00925, EC 6.2.1.1, 6.2.1.17). Catalysed by acetyl-CoA synthetase: acsA3, acsA1; propionyl-CoA synthetase: SMc04095.
* Propanoate <=> Propanoyl-CoA. Acetyl-CoA + Propanoate <=> Acetate + Propanoyl-CoA (R00928, EC 2.8.3.1). Catalysed by propionate CoA-transferase: SMa1409, SMc04399.
* Propanoate <=> Propanoyl phosphate. ATP + Propanoate <=> ADP + Propanoyl phosphate (R01353, EC 2.7.2.1). Catalysed by acetate kinase: ackA2.
* D-Tagatose 6-phosphate <=> D-Fructose 6-phosphate (R11623, EC 5.1.3.40). Catalysed by D-tagatose 6-phosphate 4-epimerase: SM_b21373.
* myo-Inositol 4-phosphate <=> myo-Inositol. myo-Inositol 4-phosphate + H2O <=> myo-Inositol + Orthophosphate (R01186, EC 3.1.3.25). Catalysed by myo-inositol-1(or 4)-monophosphatase: SM_b20150, SM_b20159, SM_b20362, SMc00896, suhB.
* Glycerone <=> Glycerone phosphate. Phosphoenolpyruvate + Glycerone <=> Pyruvate + Glycerone phosphate (R01012, EC 2.7.1.121). Catalysed by phosphoenolpyruvate---glycerone phosphotransferase subunit DhaK: SM_b20312, SM_b20314; phosphoenolpyruvate---glycerone phosphotransferase subunit DhaL: SM_b20307, SM_b20313.
* Glycerone <=> Glycerol. Glycerol + NAD+ <=> Glycerone + NADH + H+ (R01034, EC 1.1.1.6). Catalysed by glycerol dehydrogenase: gldA (SMc02038).
* 4-Aminobutyraldehyde <=> 4-Aminobutanoate. 4-Aminobutyraldehyde + NADP+ + H2O <=> 4-Aminobutanoate + NADPH + H+ (R01986, EC 1.2.1.3). Catalysed by aldehyde dehydrogenase (NAD+): SM_b21301, SMa1844, puuC.
* 4-Aminobutyraldehyde <=> 4-Aminobutanoate. 4-Aminobutyraldehyde + NAD+ + H2O <=> 4-Aminobutanoate + NADH + H+ (R02549, EC 1.2.1.19, 1.2.1.3). Catalysed by aldehyde dehydrogenase (NAD+): SM_b21301, SMa1844, puuC; aminobutyraldehyde dehydrogenase: SMc01656.
* Carboxyspermidine <=> Spermidine. Carboxyspermidine <=> Spermidine + CO2 (R09081, EC 4.1.1.96). Catalysed by carboxynorspermidine decarboxylase: nspC.
* 3,4-Dihydroxymandelaldehyde <=> 3,4-Dihydroxyphenylethyleneglycol. 3,4-Dihydroxyphenylethyleneglycol + NAD+ <=> 3,4-Dihydroxymandelaldehyde + NADH + H+ (R04880, EC 1.1.1.1). Catalysed by alcohol dehydrogenase: SMc00105, adhA2; S-(hydroxymethyl)glutathione dehydrogenase / alcohol dehydrogenase: fdh, adhC2, adhC1; alcohol dehydrogenase, propanol-preferring: SMc00105, adhA1.
* Creatinine <=> Creatine. Creatinine + H2O <=> Creatine (R01884, EC 3.5.2.10). Catalysed by creatinine amidohydrolase: SMc02977.
* Creatinine <=> N-Methylhydantoin. Creatinine + H2O <=> N-Methylhydantoin + Ammonia (R02922, EC 3.5.4.21). Catalysed by cytosine/creatinine deaminase: SM_b20128, codA.
* L-Glutamate 5-semialdehyde <=> L-Glutamate. L-Glutamate 5-semialdehyde + NAD+ + H2O <=> L-Glutamate + NADH + H+ (R00245, EC 1.2.1.88). Catalysed by RHH-type transcriptional regulator, proline utilization regulon repressor / proline dehydrogenase / delta 1-pyrroline-5-carboxylate dehydrogenase: putA.
* 3'-Phosphoadenylyl sulfate <=> Adenylyl sulfate. 3'-Phosphoadenylyl sulfate + H2O <=> Adenylyl sulfate + Orthophosphate (R00508, EC 3.1.3.7). Catalysed by 3'(2'), 5'-bisphosphate nucleotidase: SM_b21225, cysQ (SMc01952).
* Parapyruvate <=> Pyruvate. Parapyruvate <=> 2 Pyruvate (R00008, EC 4.1.3.17). Catalysed by 4-hydroxy-4-methyl-2-oxoglutarate aldolase: fldZ (SMc00502).
* Galactitol <=> D-Tagatose. Galactitol + NAD+ <=> D-Tagatose + NADH + H+ (R02928, EC 1.1.1.16). Catalysed by galactitol 2-dehydrogenase / sorbitol dehydrogenase: smoS (SMc01500), SMc02034, SMc02339.
* D-Tagatose <=> D-Tagatose 6-phosphate. ATP + D-Tagatose <=> ADP + D-Tagatose 6-phosphate (R02927, EC 2.7.1.101). Catalysed by tagatose kinase: SM_b21374.
* D-Galactose <=> D-Galactono-1,4-lactone. D-Galactose + NAD+ <=> D-Galactono-1,4-lactone + NADH + H+ (R01094, EC 1.1.1.48). Catalysed by D-galactose 1-dehydrogenase: gal (SMc00588); galactose dehydrogenase: fabG2 (SMc00880).
* D-Galactose <=> D-Galactono-1,4-lactone. D-Galactose + NADP+ <=> D-Galactono-1,4-lactone + NADPH + H+ (R01097, EC 1.1.1.120, 1.1.1.48). Catalysed by D-galactose 1-dehydrogenase: gal; galactose dehydrogenase: fabG2.
* D-Galactose <=> D-Tagatose (R13545, EC 5.3.1.4). Catalysed by L-arabinose isomerase: SM_b21420.
* Arabinan <=> L-Arabinose. Arabinan + H2O <=> Arabinan + L-Arabinose (R01762, EC 3.2.1.55). Catalysed by alpha-L-arabinofuranosidase: abfA (SM_b20924).
* Lactose <=> alpha-D-Glucose + D-Galactose. Lactose + H2O <=> alpha-D-Glucose + D-Galactose (R01678, EC 3.2.1.23). Catalysed by beta-galactosidase: lacZ1 (SM_b21655).
* Raffinose <=> Sucrose. Raffinose + H2O <=> D-Galactose + Sucrose (R01103, EC 3.2.1.22). Catalysed by alpha-galactosidase: agaL2 (SM_b21643), melA (SM_b21648).
* Melibiose <=> D-Glucose. Melibiose + H2O <=> D-Galactose + D-Glucose (R01101, EC 3.2.1.22). Catalysed by alpha-galactosidase: agaL2, melA.
* D-Gal alpha 1->6D-Gal alpha 1->6D-Glucose <=> D-Galactose. D-Gal alpha 1->6D-Gal alpha 1->6D-Glucose + H2O <=> D-Galactose + Melibiose (R05549, EC 3.2.1.22). Catalysed by alpha-galactosidase: agaL2, melA.
* Raffinose <=> Stachyose. Stachyose + H2O <=> Raffinose + D-Galactose (R03634, EC 3.2.1.22). Catalysed by alpha-galactosidase: agaL2, melA.
* sn-Glycerol 3-phosphate <=> Glycerone phosphate. sn-Glycerol 3-phosphate + NAD+ <=> Glycerone phosphate + NADH + H+ (R00842, EC 1.1.1.94). Catalysed by glycerol-3-phosphate dehydrogenase (NAD(P)+): gpsA (SMc03229).
* sn-Glycerol 3-phosphate <=> Glycerone phosphate. sn-Glycerol 3-phosphate + NADP+ <=> Glycerone phosphate + NADPH + H+ (R00844, EC 1.1.1.94). Catalysed by glycerol-3-phosphate dehydrogenase (NAD(P)+): gpsA.
* sn-Glycerol 3-phosphate <=> Glycerol. ATP + Glycerol <=> ADP + sn-Glycerol 3-phosphate (R00847, EC 2.7.1.30). Catalysed by glycerol kinase: glpK (SM_b21009).
* sn-Glycerol 3-phosphate <=> Glycerone phosphate. sn-Glycerol 3-phosphate + FAD <=> Glycerone phosphate + FADH2 (R00848, EC 1.1.5.3). Catalysed by glycerol-3-phosphate dehydrogenase: SM_b20499, glpD (SMc02520).
* sn-Glycerol 3-phosphate <=> 1-Acyl-sn-glycerol 3-phosphate. Acyl phosphate + sn-Glycerol 3-phosphate <=> 1-Acyl-sn-glycerol 3-phosphate + Orthophosphate (R12241, EC 2.3.1.275). Catalysed by acyl phosphate:glycerol-3-phosphate acyltransferase: SMc01362.
* 1,2-Diacyl-sn-glycerol <=> Phosphatidate. ATP + 1,2-Diacyl-sn-glycerol <=> ADP + Phosphatidate (R02240, EC 2.7.1.107). Catalysed by diacylglycerol kinase (ATP): dgkA (SMc04213).
* N-Acetyl-D-glucosamine 6-phosphate <=> D-Glucosamine 6-phosphate. N-Acetyl-D-glucosamine 6-phosphate + H2O <=> D-Glucosamine 6-phosphate + Acetate (R02059, EC 3.5.1.25). Catalysed by N-acetylglucosamine-6-phosphate deacetylase: nagA (SMc02878).
* N-Acetyl-D-glucosamine 6-phosphate <=> N-Acetylmuramic acid 6-phosphate. (R)-Lactate + N-Acetyl-D-glucosamine 6-phosphate <=> N-Acetylmuramic acid 6-phosphate + H2O (R08555, EC 4.2.1.126). Catalysed by N-acetylmuramic acid 6-phosphate etherase: SMc02874.
* Lactosylceramide <=> Globotriaosylceramide. H2O + Globotriaosylceramide <=> D-Galactose + Lactosylceramide (R05961, EC 3.2.1.22). Catalysed by alpha-galactosidase: agaL2, melA.
* Globotriaosylceramide <=> Globoside. H2O + Globoside <=> N-Acetyl-D-galactosamine + Globotriaosylceramide (R05963, EC 3.2.1.52). Catalysed by hexosaminidase: hexA.
* GM3 <=> GM2. GM2 + H2O <=> GM3 + N-Acetyl-D-galactosamine (R06004, EC 3.2.1.52). Catalysed by hexosaminidase: hexA.
* Pectate <=> 4-(4-Deoxy-alpha-D-gluc-4-enuronosyl)-D-galacturonate. Pectate <=> 4-(4-Deoxy-alpha-D-gluc-4-enuronosyl)-D-galacturonate + Pectate (R02361, EC 4.2.2.2). Catalysed by pectate lyase: SM_b21239.
* 5-Dehydro-4-deoxy-D-glucuronate <=> (4S)-4,6-Dihydroxy-2,5-dioxohexanoate (R04383, EC 5.3.1.17). Catalysed by 4-deoxy-L-threo-5-hexosulose-uronate ketol-isomerase: SM_b21349, kduI (SMa0214).
* 4-Deoxy-L-threo-hex-4-enopyranuronate <=> 5-Dehydro-4-deoxy-D-glucuronate (R13196, EC 4.2.99.25). Catalysed by unsaturated pyranuronate lyase: SM_b21347.
* CDP-diacylglycerol <=> Phosphatidylglycerophosphate. CDP-diacylglycerol + sn-Glycerol 3-phosphate <=> CMP + Phosphatidylglycerophosphate (R01801, EC 2.7.8.5). Catalysed by CDP-diacylglycerol---glycerol-3-phosphate 3-phosphatidyltransferase: pgsA (SMc00601).
* Cardiolipin <=> Phosphatidylglycerol. 2 Phosphatidylglycerol <=> Cardiolipin + Glycerol (R07390, EC 2.7.8.-). Catalysed by cardiolipin synthase A/B: cls (SMc02076).
* Cardiolipin <=> Phosphatidylglycerol. Phosphatidylglycerol + Phosphatidylethanolamine <=> Cardiolipin + Ethanolamine (R11062, EC 2.7.8.-). Catalysed by cardiolipin synthase C: SMc04448, family.
* D-Glucose 6-phosphate <=> D-Glucose. ATP + D-Glucose <=> ADP + D-Glucose 6-phosphate (R00299, EC 2.7.1.2). Catalysed by glucokinase: glk.
* D-Glucose 6-phosphate <=> D-Fructose 6-phosphate (R00771, EC 5.3.1.9). Catalysed by glucose-6-phosphate isomerase: pgi; glucose-6-phosphate isomerase, archaeal: SM_b20857, pgiA1.
* D-Glucose 6-phosphate <=> 1D-myo-Inositol 3-phosphate (R07324, EC 5.5.1.4). Catalysed by myo-inositol-1-phosphate synthase: SM_b20249.
* D-Ornithine <=> 5-Amino-2-oxopentanoic acid. D-Ornithine + 2-Oxo acid <=> 5-Amino-2-oxopentanoic acid + D-Amino acid (R02459, EC 2.6.1.21). Catalysed by D-alanine transaminase: SMa0093, SMc01047.
* Lactosylceramide <=> Glucosylceramide. Lactosylceramide + H2O <=> Glucosylceramide + D-Galactose (R03355, EC 3.2.1.23). Catalysed by beta-galactosidase: lacZ1.
* Lactosylceramide sulfate <=> Gangliotriaosylceramide-II3 sulfate. Gangliotriaosylceramide-II3 sulfate + H2O <=> Lactosylceramide sulfate + N-Acetyl-D-galactosamine (R12963, EC 3.2.1.52). Catalysed by hexosaminidase: hexA.
* Glutathione <=> Cys-Gly. Glutathione + H2O <=> Cys-Gly + L-Glutamate (R00494, EC 3.4.19.13). Catalysed by gamma-glutamyltranspeptidase / glutathione hydrolase: ggt (SM_b20585).
* Cys-Gly <=> Glycine + L-Cysteine. Cys-Gly + H2O <=> L-Cysteine + Glycine (R00899, EC 3.4.11.1, 3.4.11.2). Catalysed by leucyl aminopeptidase: pepA (SMc00585), pepA2 (SMc02825); aminopeptidase N: pepN (SMc02370).
* Glutathione <=> (5-L-Glutamyl)-L-amino acid. Glutathione + L-Amino acid <=> Cys-Gly + (5-L-Glutamyl)-L-amino acid (R01262, EC 2.3.2.2). Catalysed by gamma-glutamyltranspeptidase / glutathione hydrolase: ggt.
* Glutathione <=> R-S-Glutathione. RX + Glutathione <=> Halide + R-S-Glutathione (R03522, EC 2.5.1.18). Catalysed by glutathione S-transferase: gst15 (SM_b20005), SM_b20420, gst12 (SM_b21449), gst12 (SMa1497), gst13 (SMa2115), gst14 (SMa2319), gst1 (SMc00036), gst2 (SMc00097), gst3 (SMc00383), gst4 (SMc00407), SMc00605, gst6 (SMc01443), gst8 (SMc03882), gst9 (SMc04141), gst10 (SMc04321).
* R-S-Glutathione <=> R-S-Cysteinylglycine. R-S-Glutathione + H2O <=> R-S-Cysteinylglycine + L-Glutamate (R03916, EC 2.3.2.2). Catalysed by gamma-glutamyltranspeptidase / glutathione hydrolase: ggt.
* R-S-Cysteinylglycine <=> S-Substituted L-cysteine. R-S-Cysteinylglycine + H2O <=> S-Substituted L-cysteine + Glycine (R04951, EC 3.4.11.1, 3.4.11.2). Catalysed by leucyl aminopeptidase: pepA, pepA2; aminopeptidase N: pepN.
* Glutathione disulfide <=> Glutathione. 2 Glutathione + NADP+ <=> Glutathione disulfide + NADPH + H+ (R00115, EC 1.8.1.7). Catalysed by glutathione reductase (NADPH): gor (SMc00154).
* Glutathione <=> 5-Oxoproline + Cys-Gly. Glutathione <=> Cys-Gly + 5-Oxoproline (R11861, EC 4.3.2.7). Catalysed by glutathione-specific gamma-glutamylcyclotransferase: chaC (SMc00713).
* Glutathione disulfide <=> Glutathione. 2 Glutathione + ROOH <=> Glutathione disulfide + H2O + ROH (R12578, EC 1.11.1.27). Catalysed by glutaredoxin/glutathione-dependent peroxiredoxin: SMc00072.
* L-Fuculose 1-phosphate <=> Glycerone phosphate. L-Fuculose 1-phosphate <=> Glycerone phosphate + (S)-Lactaldehyde (R02262, EC 4.1.2.17). Catalysed by L-fuculose-phosphate aldolase: fucA2, fucA1.
* L-Fucose <=> L-Fucono-1,5-lactone. L-Fucose + NAD+ <=> L-Fucono-1,5-lactone + NADH + H+ (R08926, EC 1.1.1.122). Catalysed by D-threo-aldose 1-dehydrogenase: SMa1403, SMc02775.
* Nitroalkane <=> Nitrite. Ethylnitronate + Oxygen + Reduced FMN <=> Acetaldehyde + Nitrite + FMN + H2O (R00025, EC 1.13.12.16). Catalysed by nitronate monooxygenase: SMc02150.
* Peptide <=> L-Proline. Peptide + H2O <=> L-Proline + Peptide (R00135, EC 3.4.11.5). Catalysed by proline iminopeptidase: pip1 (SMc02547), pip3 (SMc04033).
* (R)-Malate <=> Pyruvate. (R)-Malate + NAD+ <=> Pyruvate + CO2 + NADH + H+ (R00215, EC 1.1.1.83). Catalysed by tartrate dehydrogenase/decarboxylase / D-malate dehydrogenase: SMa1846.
* 4-Carboxy-4-hydroxy-2-oxoadipate <=> Oxaloacetate. 4-Carboxy-4-hydroxy-2-oxoadipate <=> Oxaloacetate + Pyruvate (R00350, EC 4.1.3.17). Catalysed by 4-hydroxy-4-methyl-2-oxoglutarate aldolase: fldZ.
* 4-Hydroxy-2-oxoglutarate <=> Glyoxylate. 4-Hydroxy-2-oxoglutarate <=> Pyruvate + Glyoxylate (R00470, EC 4.1.3.42). Catalysed by 2-dehydro-3-deoxyphosphogluconate aldolase / (4S)-4-hydroxy-2-oxoglutarate aldolase: eda1, eda2.
* L-Asparagine <=> L-Aspartate. ATP + L-Aspartate + L-Glutamine + H2O <=> AMP + Diphosphate + L-Asparagine + L-Glutamate (R00578, EC 6.3.5.4). Catalysed by asparagine synthase (glutamine-hydrolysing): asnO (SM_b20481), asnB (SM_b20652).
* ITP <=> IMP. ITP + H2O <=> IMP + Diphosphate (R00720, EC 3.6.1.66). Catalysed by XTP/dITP diphosphohydrolase: SMc01146; nucleoside triphosphate diphosphatase: SMc01051.
* ITP <=> IDP. ATP + IDP <=> ADP + ITP (R00722, EC 2.7.4.6). Catalysed by nucleoside-diphosphate kinase: ndk.
* Ethanol <=> Acetaldehyde. Ethanol + NADP+ <=> Acetaldehyde + NADPH + H+ (R00746, EC 1.1.1.2). Catalysed by alcohol dehydrogenase (NADP+): SMc00680.
* Ethanol <=> Acetaldehyde. Ethanol + NAD+ <=> Acetaldehyde + NADH + H+ (R00754, EC 1.1.1.1). Catalysed by alcohol dehydrogenase: SMc00105, adhA2; S-(hydroxymethyl)glutathione dehydrogenase / alcohol dehydrogenase: fdh, adhC2, adhC1; alcohol dehydrogenase, propanol-preferring: SMc00105, adhA1; alcohol / (R,R)-butanediol / aldehyde dehydrogenase: SMa1156.
* Mannitol <=> D-Fructose. Mannitol + NAD+ <=> D-Fructose + NADH + H+ (R00868, EC 1.1.1.67). Catalysed by mannitol 2-dehydrogenase: mtlK (SMc01501).
* D-Sorbitol <=> D-Fructose. D-Sorbitol + NAD+ <=> D-Fructose + NADH + H+ (R00875, EC 1.1.1.14, 1.1.1.-). Catalysed by L-iditol 2-dehydrogenase: SM_b20853; galactitol 2-dehydrogenase / sorbitol dehydrogenase: smoS, SMc02034, SMc02339.
* D-Ribose <=> D-Ribose 5-phosphate. ATP + D-Ribose <=> ADP + D-Ribose 5-phosphate (R01051, EC 2.7.1.15). Catalysed by ribokinase: rbsK (SMc01103).
* O-Acetyl-L-homoserine <=> L-Homocysteine. O-Acetyl-L-homoserine + Hydrogen sulfide <=> L-Homocysteine + Acetate (R01287, EC 2.5.1.49). Catalysed by O-acetylhomoserine (thiol)-lyase: SMc01809.
* Acyl-[acyl-carrier protein] <=> trans-2,3-Dehydroacyl-[acyl-carrier protein]. Acyl-[acyl-carrier protein] + NADP+ <=> trans-2,3-Dehydroacyl-[acyl-carrier protein] + NADPH + H+ (R01404, EC 1.3.1.10). Catalysed by enoyl-[acyl-carrier protein] reductase I: fabI1, fabI2.
* 5-Methylcytosine <=> Thymine. 5-Methylcytosine + H2O <=> Thymine + Ammonia (R01411, EC 3.5.4.1). Catalysed by cytosine/creatinine deaminase: SM_b20128, codA.
* 1,4-beta-D-Xylan <=> D-Xylose. D-Xylose + 1,4-beta-D-Xylan <=> 1,4-beta-D-Xylan + H2O (R01433, EC 3.2.1.37). Catalysed by xylan 1,4-beta-xylosidase: SMc04247.
* D-Xylonate <=> 2-Dehydro-3-deoxy-D-xylonate. D-Xylonate <=> 2-Dehydro-3-deoxy-D-xylonate + H2O (R02429, EC 4.2.1.82). Catalysed by xylonate dehydratase: SMa0235.
* D-Xylose <=> D-Xylulose (R01432, EC 5.3.1.5). Catalysed by xylose isomerase: xylA.
